# Cardiolipin Biosynthesis CL(10:0/14:1(9Z)/18:1(11Z)/20:1(13Z)) (SMP0003838, PW004636)

Organism: Saccharomyces cerevisiae
Category: Metabolic

## Description
The biosynthesis of cardiolipin (CL) begins in the endoplasmic reticulum. Glycerone phosphate interacts with an NADPH resulting in the release of NADP and glycerol 3-phosphate. Glycerol 3-phosphate reacts with glycerol-3-phosphate O-acyltransferase resulting in the release of 1-acyl-sn-glycerol 3-phosphate (lysophosphatidic acid or LysoPA). The resulting compound reacts with an acyl-CoA via lysophosphatidate acyltransferase, resulting in the release of a phosphatidic acid (PA or 1,2-diacyl-sn-glycerol 3-phosphate). Phosphatidic acid is transported to the mitochondrial outer membrane. Once in, it gets transported into the mitochondrial inner membrane. The phosphatidic acid reacts with cytidine triphosphate through a phosphatidate cytidyltransferase resulting in the release of a CDP-diacylglycerol (CDP-DG). The resulting compound reacts with a glycerol 3-phosphate through a CDP-diacylglycerol-glycerol-3-phosphate 3-phosphatidyltransferase resulting in the release of cytidine monophosphate and phosphatidylglycerophosphate (PGP). PGP reacts with phosphatidylglycerophosphatase GEP4 resulting in the release of phosphatidylglycerol (PG). PG reacts with a CDP-DG through a cardiolipin synthase resulting in the release of CL and cytidine monophosphate. Cardiolipin remodelling begins with the removal of an acyl chain to form 1-monolysocardiolipin (1-MLCL) via the lipase Cld1p. This is followed by the enzyme Taz1p transferring an acyl chain from a phospholipid (e.g. phosphatidylcholine) to reform cardiolipin.

## Proteins
Glycerol-3-phosphate O-acyltransferase 2 (GPT2, P36148); Glycerol-3-phosphate O-acyltransferase 1 (SCT1, P32784); acyl-CoA:lyso-phospholipid acyltransferase (ALE1, Q08548); Probable 1-acyl-sn-glycerol-3-phosphate acyltransferase (SLC1, P33333); Lipase 4 (TGL4, P36165); Lysophosphatidic acid:oleoyl-CoA acyltransferase 1 (LOA1, Q06508); Lipase 5 (TGL5, Q12043); CDP-diacylglycerol--glycerol-3-phosphate 3-phosphatidyltransferase (PGS1, P25578); Phosphatidate cytidylyltransferase, mitochondrial (TAM41, P53230); Phosphatidylglycerophosphatase GEP4, mitochondrial (GEP4, P38812); Protein UPS1, mitochondrial (UPS1, Q05776); Mitochondrial distribution and morphology protein 34 (MDM34, P53083); Phosphatidate cytidylyltransferase (CDS1, P38221); Mitochondrial distribution and morphology protein 35 (MDM35, O60200); Maintenance of mitochondrial morphology protein 1 (MMM1, P41800); Mitochondrial distribution and morphology protein 10 (MDM10, P18409); Mitochondrial distribution and morphology protein 12 (MDM12, Q92328); Cardiolipin synthase (CMP-forming) (CRD1, Q07560); lipase Cldp1 (CENPK1137D_3078, N1P9W4); transacylase Taz1p (CENPK1137D_1833, N1NWI7)

## Metabolites
(2E)-Hexadecenoyl-CoA; 1-MLCL(0:0/16:0/16:0/16:0); 1-palmitoylglycerol 3-phosphate; 2-MLCL(16:0/16:0/16:0/0:0); CDP-DG(10:0/14:1(9Z)); CDP-DG(18:1(11Z)/20:1(13Z)); CL(10:0/14:1(9Z)/18:1(11Z)/20:1(13Z)); Coenzyme A; Cytidine monophosphate; Cytidine triphosphate; Glycerol 3-phosphate; Glycerone phosphate; Hydrogen Ion; NADP; NADPH; PA(10:0/14:1(9Z)); PG(16:0/16:0); PGP(16:0/16:0); Palmityl-CoA; Phosphate; Pyrophosphate; Water

## Reactions and transport
1. Hydrogen Ion + Glycerone phosphate + NADPH => NADP + Glycerol 3-phosphate
2. (2E)-Hexadecenoyl-CoA + Glycerol 3-phosphate => Coenzyme A + 1-palmitoylglycerol 3-phosphate; catalyst: Glycerol-3-phosphate O-acyltransferase (GPT2, SCT1)
3. Palmityl-CoA + 1-palmitoylglycerol 3-phosphate => Coenzyme A + PA(10:0/14:1(9Z)); catalyst: oleoyl-CoA: lysophosphatidate acyltransferase (LOA1, ALE1, TGL4, SLC1, TGL5)
4. Transport: PA(10:0/14:1(9Z)) [Endoplasmic Reticulum] => PA(10:0/14:1(9Z)) [Mitochondrial Outer Membrane]; transporter: ERMES COMPLEX (MMM1, MDM12, MDM10, MDM34)
5. Transport: PA(10:0/14:1(9Z)) [Mitochondrial Outer Membrane] => PA(10:0/14:1(9Z)) [Inner Membrane]; transporter: Ups1/Mdm35p heterodimer (UPS1, MDM35)
6. Cytidine triphosphate + PA(10:0/14:1(9Z)) + Hydrogen Ion => CDP-DG(10:0/14:1(9Z)) + Pyrophosphate; catalyst: Phosphatidate cytidylyltransferase (CDS1, TAM41); EC 2.7.7.41
7. CDP-DG(10:0/14:1(9Z)) + Glycerol 3-phosphate => Cytidine monophosphate + PGP(16:0/16:0) + Hydrogen Ion; catalyst: CDP-diacylglycerol--glycerol-3-phosphate 3-phosphatidyltransferase (PGS1); EC 2.7.8.5
8. Water + PGP(16:0/16:0) => PG(16:0/16:0) + Phosphate; catalyst: Phosphatidylglycerophosphatase GEP4, mitochondrial (GEP4); EC 3.1.3.27
9. PG(16:0/16:0) + CDP-DG(18:1(11Z)/20:1(13Z)) => Cytidine monophosphate + Hydrogen Ion + CL(10:0/14:1(9Z)/18:1(11Z)/20:1(13Z)); catalyst: Cardiolipin synthase (CMP-forming) (CRD1); EC 2.7.8.41
10. CL(10:0/14:1(9Z)/18:1(11Z)/20:1(13Z)) => CL(10:0/14:1(9Z)/18:1(11Z)/20:1(13Z)) (the change is not specified)
11. CL(10:0/14:1(9Z)/18:1(11Z)/20:1(13Z)) => 1-MLCL(0:0/16:0/16:0/16:0); catalyst: lipase Cldp1 (CENPK1137D_3078)
12. 1-MLCL(0:0/16:0/16:0/16:0) => 2-MLCL(16:0/16:0/16:0/0:0)
13. 2-MLCL(16:0/16:0/16:0/0:0) => 2-MLCL(16:0/16:0/16:0/0:0) (the change is not specified)
14. 2-MLCL(16:0/16:0/16:0/0:0) => CL(10:0/14:1(9Z)/18:1(11Z)/20:1(13Z)); catalyst: transacylase Taz1p (CENPK1137D_1833)